One subsystem of blankName (saracardoso/Metabolic_Models), a genome-scale metabolic model of Homo sapiens: 8 reactions and 40 genes.

1. MAR07598, EC 3.1.3.4
   2-acyl-1-alkyl-sn-glycero-3-phosphate + H2O → 1-alkyl-2-acylglycerol + Pi  (cytosol)
   Genes: PLPP1 or LPIN2 or PLPPR2 or PLPPR4 or PLPPR3 or LPIN3 or LPIN1 or PLPP2 or PLPP5 or PLPP3 or PLPP4 Closed in the default model.

2. MAR07600, EC 2.7.8.2
   1-alkyl-2-acylglycerol + CDP-choline → 1-radyl-2-acyl-sn-glycero-3-phosphocholine + CMP + H+  (cytosol)
   Genes: CHPT1 or CEPT1 Closed in the default model.

3. MAR07615, EC 3.1.1.4
   1-radyl-2-acyl-sn-glycero-3-phosphocholine + H2O → 1-organyl-2-lyso-sn-glycero-3-phosphocholine + H+ + fatty acid pool  (cytosol)
   Genes: PLA2G10 or PLA2G3 or PLA2G4C or PLA2G4A or PLA2G2D or PLA2G12A or PLA2G5 or PLA2G12B or PLA2G2F or PLA2G4D or PLB1 or PLA2G4F or JMJD7-PLA2G4B or PLA2G1B or PLAAT3 or PLA2G6 or PLA2G2C or PLA2G4E or PLA2G2A or PLA2G2E or PLA2G4B Closed in the default model.

4. MAR07614, EC 2.3.1.23
   1-organyl-2-lyso-sn-glycero-3-phosphocholine + acyl-CoA pool → 1-radyl-2-acyl-sn-glycero-3-phosphocholine + CoA  (cytosol)
   Genes: LPCAT2 or LPCAT3 or LPCAT1 or LPCAT4 Closed in the default model.

5. MAR07610, EC 2.7.8.2
   1-alkyl-2-acetyl-sn-glycerol + CDP-choline → 2-acetyl-1-alkyl-sn-glycero-3-phosphocholine + CMP + H+  (cytosol)
   Genes: CHPT1 or CEPT1 Closed in the default model.

6. fatty acyl-CoA reduction
   2 H+ + 2 NADPH + acyl-CoA pool → CoA + 2 NADP+ + Hydroxy Alkyl Chain  (peroxisome)
   Genes: FAR2 or FAR1 Closed in the default model.

7. MAR07602, EC 2.3.1.23
   1-(1-alkenyl)-sn-glycero-3-phosphoethanolamine + acyl-CoA pool → CoA + O-1-alk-1-enyl-2-acyl-sn-glycero-3-phosphoethanolamine  (cytosol)
   Genes: LPCAT2 or LPCAT3 or LPCAT1 or LPCAT4 Closed in the default model.

8. MAR07603, EC 3.1.1.4
   H2O + O-1-alk-1-enyl-2-acyl-sn-glycero-3-phosphoethanolamine → 1-(1-alkenyl)-sn-glycero-3-phosphoethanolamine + H+ + fatty acid pool  (cytosol)
   Genes: PLA2G10 or PLA2G3 or PLA2G4C or PLA2G4A or PLA2G2D or PLA2G12A or PLA2G5 or PLA2G12B or PLA2G2F or PLA2G4D or PLB1 or PLA2G4F or JMJD7-PLA2G4B or PLA2G1B or PLAAT3 or PLA2G6 or PLA2G2C or PLA2G4E or PLA2G2A or PLA2G2E or PLA2G4B Closed in the default model.

Subsystem: Ether lipid metabolism